One subsystem of 1314.999 (emmamglass/PATHGENN), a genome-scale metabolic model of Streptococcus pyogenes: 5 reactions and 3 genes.
The model file names no subsystems; reactions are grouped by the subsystem or pathway that their identifiers have in BiGG, VMH, KEGG or MetaCyc, so a group may be only a fragment of its pathway.
The model names genes by KEGG entries, such as spg:SpyM3_0849. These are probably homologs, not this organism's own genes.

- Pyridoxal + ATP <=> Pyridoxal phosphate + ADP + H+ in the cytosol. Rxnbwi-11.D (EC 2.7.1.35), encoded by spg:SpyM3_0849 or spm:spyM18_1965.
- Pyridoxol + ATP <=> Pyridoxine phosphate + ADP + H+ in the cytosol. 2.7.1.35 (Plastidal) (EC 2.7.1.-), encoded by spg:SpyM3_0849 or spm:spyM18_1965.
- PM + ATP <=> Pyridoxamine phosphate + ADP + H+ in the cytosol. 2.7.1.35 (Plastidal), encoded by spg:SpyM3_0849 or spm:spyM18_1965.
- 4-(Phosphonooxy)-threonine + NAD <=> 2-Amino-3-oxo-4-phosphonooxybutyrate + NADH + H+ in the cytosol. NAD-dependent threonine 4-phosphate dehydrogenase (EC 1.1.1.262), encoded by rhj:HZY79_12550.
- H+ + 2-Amino-3-oxo-4-phosphonooxybutyrate => 3-Amino-2-oxopropyl phosphate + CO2 in the cytosol. rxn05116, encoded by rhj:HZY79_12550.

Subsystem: Vitamin B6 metabolism